Glycolysis in an organism or community that the file does not name
Subsystem of SRR9219907.asm1 (Gibbons-Lab/2021_microbiome_course_data), a genome-scale metabolic model of an organism or community that the file does not name. It holds 4 reactions and 3 genes.
The model file names no subsystems; reactions are grouped by the subsystem or pathway that their identifiers have in BiGG, VMH, KEGG or MetaCyc, so a group may be only a fragment of its pathway.

- 2-Dehydro-D-gluconate + ATP + 2 H+ → 6-Phospho-2-dehydro-D-gluconate + ADP in the cytosol. Dehydrogluconokinase (EC 2.7.1.13), encoded by k141_458_6.
- 6-Phospho-2-dehydro-D-gluconate + NADPH ⇌ 6-Phospho-D-gluconate + 2 H+ + NADP+ in the cytosol. Phosphogluconate 2 dehydrogenase (EC 1.1.1.43), encoded by k141_993_44.
- D-Gluconate [periplasm] + Ubiquinone-8 [cytosol] ⇌ 2-Dehydro-D-gluconate [periplasm] + Ubiquinol-8 [cytosol]. Gluconate 2 dehydrogenase  periplasm, no gene assigned.
- CoA + FMN C17H19N4O9P + H+ + Pyruvate → Acetyl-CoA + CO2 + Reduced FMN in the cytosol. PDH2, encoded by k141_924_21.

Genes: k141_458_6, k141_924_21, k141_993_44